Path2Models BMID000000142768: Glycerolipid metabolism
Organism: Chlamydia trachomatis L1/1322/p2
2 reactions and 7 genes.
The model assigns no subsystems; reactions are grouped by the KEGG pathway of their KEGG reaction, so a group may be only a fragment of its pathway. Arrows are two-way because the pipeline did not curate directions.

reaction | equation | compartment | EC | gene rule | PMID
MNXR7806_i: acyl-CoA:1-acyl-sn-glycerol-3-phosphate 2-O-acyltransferase | a 1,2-diacylglycerol-3-phosphate + CoA <=> 1-acyl-sn-glycerol 3-phosphate + acyl-CoA | intracellular | 2.3.1.51 | L11322_00473 or L11322_00824 or MetaCyc_GJU4_480_MONOMER or MetaCyc_GJU4_824_MONOMER | -
MNXR6027_i: acyl-CoA:sn-glycerol-3-phosphate 1-O-acyltransferase | CoA + 1-acyl-sn-glycerol 3-phosphate <=> acyl-CoA + sn-glycerol 3-phosphate(2-) | intracellular | 2.3.1.15 | L11322_00857 or L11322_00862 or MetaCyc_GJU4_858_MONOMER | -